filtered-Reactions.tbl (DriesClose/Validation-PaRMMoSaHN): stachyose degradation
Organism: an organism or community that the file does not name
33 reactions and 3 genes.

reaction | equation | compartment | EC | gene rule | PMID
rxn00214_c0: UDPglucose 4-epimerase | UDP-glucose <=> UDP-galactose | cytosol | 5.1.3.2 | KMAKEL_04515 | -
rxn00295_c0: UDP-N-acetyl-D-glucosamine 4-epimerase | UDP-N-acetylglucosamine <=> UDP-N-acetyl-D-galactosamine | cytosol | 5.1.3.7 | KMAKEL_04515 | -
rxn00819_c0: Galactosylglycerol galactohydrolase | H2O + Galactosylglycerol => Glycerol + Galactose | cytosol | 3.2.1.22 | KMAKEL_13130 or KMAKEL_13160 | -
rxn00890_c0: 3-O-alpha-D-Galactosyl-1D-myo-inositol galactohydrolase | H2O + Galactinol => Galactose + L-Inositol | cytosol | 3.2.1.22 | KMAKEL_13130 or KMAKEL_13160 | -
rxn00977_c0: Epimelibiose galactohydrolase | H2O + Epimelibiose => Galactose + D-Mannose | cytosol | 3.2.1.22 | KMAKEL_13130 or KMAKEL_13160 | -
rxn02093_c0: Melibiitol galactohydrolase | H2O + Melibiitol => Galactose + Sorbitol | cytosol | 3.2.1.22 | KMAKEL_13130 or KMAKEL_13160 | -
rxn02138_c0: dTDPglucose 4-epimerase | dTDPglucose <=> dTDP-galactose | cytosol | 5.1.3.2 | KMAKEL_04515 | -
rxn02596_c0: a-galactosidase (stachyose) | H2O + Stachyose => Galactose + Melitose | cytosol | 3.2.1.22 | KMAKEL_13130 or KMAKEL_13160 | -
rxn00818_c0: Raffinose galactohydrolase | H2O + Melitose => Sucrose + Galactose | cytosol | 3.2.1.22 | KMAKEL_13130 or KMAKEL_13160 | -
rxn15140_c0: Raffinose galactohydrolase | H2O + Melitose => Sucrose + beta D-Galactose | cytosol | 3.2.1.22 | KMAKEL_13130 or KMAKEL_13160 | -
rxn15141_c0: Raffinose galactohydrolase | H2O + Melitose => Sucrose + alpha-D-Galactose | cytosol | 3.2.1.22 | KMAKEL_13130 or KMAKEL_13160 | -
rxn02822_c0: alpha-galactosidase, putative / melibiase, putative / alpha-D-galactoside galactohydrolase, putative | H2O + Digalactosylceramide <=> Galactose + Cerebroside | cytosol | 3.2.1.22 | KMAKEL_13130 or KMAKEL_13160 | -
rxn06701_c0: alpha-galactosidase, putative / melibiase, putative / alpha-D-galactoside galactohydrolase, putative | H2O + DGDG <=> Galactose + MGDG | cytosol | 3.2.1.22 | KMAKEL_13130 or KMAKEL_13160 | -
rxn03838_c0: rxn03838 | H2O + Manninotriose => Galactose + Melibiose | cytosol | 3.2.1.22 | KMAKEL_13130 or KMAKEL_13160 | -
rxn00817_c0: melibiose galactohydrolase | H2O + Melibiose => D-Glucose + Galactose | cytosol | 3.2.1.22 | KMAKEL_13130 or KMAKEL_13160 | -
rxn15138_c0: alpha-D-galactosidase | H2O + Melibiose => beta-D-Glucose + alpha-D-Galactose | cytosol | 3.2.1.22 | KMAKEL_13130 or KMAKEL_13160 | -
rxn15139_c0: melibiose galactohydrolase | H2O + Melibiose => ALPHA-D-GLUCOSE + alpha-D-Galactose | cytosol | 3.2.1.22 | KMAKEL_13130 or KMAKEL_13160 | -
rxn11587_c0: Digalactosylceramide galactohydrolase | H2O + Digalactosylceramide => Galactose + Cerebroside | cytosol | 3.2.1.22 | KMAKEL_13130 or KMAKEL_13160 | -
rxn11609_c0: Digalactosyl-diacylglycerol galactohydrolase | H2O + DGDG => Galactose + MGDG | cytosol | 3.2.1.22 | KMAKEL_13130 or KMAKEL_13160 | -
rxn15142_c0: Galactosylglycerol galactohydrolase | H2O + Galactosylglycerol => Glycerol + beta D-Galactose | cytosol | 3.2.1.22 | KMAKEL_13130 or KMAKEL_13160 | -
rxn15143_c0: Galactosylglycerol galactohydrolase | H2O + Galactosylglycerol => Glycerol + alpha-D-Galactose | cytosol | 3.2.1.22 | KMAKEL_13130 or KMAKEL_13160 | -
rxn15152_c0: 1-alpha-D-Galactosyl-myo-inositol galactohydrolase | H2O + Galactinol => L-Inositol + beta D-Galactose | cytosol | 3.2.1.22 | KMAKEL_13130 or KMAKEL_13160 | -
rxn15153_c0: 1-alpha-D-Galactosyl-myo-inositol galactohydrolase | H2O + Galactinol => L-Inositol + alpha-D-Galactose | cytosol | 3.2.1.22 | KMAKEL_13130 or KMAKEL_13160 | -
rxn15179_c0: Epimelibiose galactohydrolase | H2O + Epimelibiose => alpha-D-Galactose + ALPHA-D-MANNOSE | cytosol | 3.2.1.22 | KMAKEL_13130 or KMAKEL_13160 | -
rxn15379_c0: Melibiitol galactohydrolase | H2O + Melibiitol => Sorbitol + beta D-Galactose | cytosol | 3.2.1.22 | KMAKEL_13130 or KMAKEL_13160 | -
rxn15380_c0: Melibiitol galactohydrolase | H2O + Melibiitol => Sorbitol + alpha-D-Galactose | cytosol | 3.2.1.22 | KMAKEL_13130 or KMAKEL_13160 | -
rxn15417_c0: R03634 | H2O + Stachyose => Melitose + beta D-Galactose | cytosol | 3.2.1.22 | KMAKEL_13130 or KMAKEL_13160 | -
rxn15418_c0: R03634 | H2O + Stachyose => Melitose + alpha-D-Galactose | cytosol | 3.2.1.22 | KMAKEL_13130 or KMAKEL_13160 | -
rxn15444_c0: Digalactosylceramide galactohydrolase | H2O + Digalactosylceramide => beta D-Galactose + Cerebroside | cytosol | 3.2.1.22 | KMAKEL_13130 or KMAKEL_13160 | -
rxn15445_c0: Digalactosylceramide galactohydrolase | H2O + Digalactosylceramide => Cerebroside + alpha-D-Galactose | cytosol | 3.2.1.22 | KMAKEL_13130 or KMAKEL_13160 | -
rxn15468_c0: Digalactosyl-diacylglycerol galactohydrolase | H2O + 2,3-Di-O-acyl-1-O-(6-O-alpha-D-galactosyl-beta-D-galactosyl)-D- glycerol => beta D-Galactose + MGDG | cytosol | 3.2.1.22 | KMAKEL_13130 or KMAKEL_13160 | -
rxn15469_c0: Digalactosyl-diacylglycerol galactohydrolase | H2O + 2,3-Di-O-acyl-1-O-(6-O-alpha-D-galactosyl-beta-D-galactosyl)-D- glycerol => MGDG + alpha-D-Galactose | cytosol | 3.2.1.22 | KMAKEL_13130 or KMAKEL_13160 | -
rxn15541_c0: R05549 | H2O + Manninotriose => Melibiose + alpha-D-Galactose | cytosol | 3.2.1.22 | KMAKEL_13130 or KMAKEL_13160 | -

Genes: KMAKEL_04515, KMAKEL_13130, KMAKEL_13160